One subsystem of SRR9206303.asm1 (Gibbons-Lab/2021_microbiome_course_data), a genome-scale metabolic model of an organism or community that the file does not name: 102 reactions and 45 genes.
The model file names no subsystems; reactions are grouped by the subsystem or pathway that their identifiers have in BiGG, VMH, KEGG or MetaCyc, so a group may be only a fragment of its pathway.

reaction | equation | compartment | EC | gene rule | PMID
3'-nucleotidase (UMP) (periplasm) | 3 UMP + H2O => Phosphate + Uridine | periplasm | 3.1.3.6 | k141_75_44 | -
3'-nucleotidase (CMP) (periplasm) | 3 CMP + H2O => Cytidine + Phosphate | periplasm | 3.1.3.6 | k141_74_166 or k141_75_44 | -
3'-nucleotidase (AMP) (periplasm) | 3 AMP + H2O => Adenosine + Phosphate | periplasm | 3.1.3.6 | k141_74_166 or k141_75_44 | -
3'-nucleotidase (GMP) (periplasm) | Guanosine 3 phosphate + H2O => Guanosine + Phosphate | periplasm | 3.1.3.6 | k141_75_44 | -
Adenylate kinase | AMP + ATP <=> 2 ADP | cytosol | 2.7.4.3 | k141_78_80 | -
Adentylate kinase (GTP) | AMP + GTP <=> ADP + GDP | cytosol | 2.7.4.10, 2.7.4.4 | k141_42_110 or k141_78_80 | -
ADPribose diphosphatase | ADPribose + H2O => AMP + 2 H+ + Alpha-D-Ribose 5-phosphate | cytosol | 3.6.1.13 | k141_19_14 or k141_25_2 | -
Ap4A synthetase | 2 ATP + H+ => P1,P4-Bis(5'-adenosyl) tetraphosphate + Diphosphate | cytosol | 2.7.7 | k141_74_69 | -
Ap4A hydrolase | P1,P4-Bis(5'-adenosyl) tetraphosphate + H2O => 2 ADP + 2 H+ | cytosol | 3.6.1.41 | - | -
ATP amine hydrolysis (spontaneous) | ATP + H2O + H+ => ITP + Ammonium | cytosol | 3.5.4.17, 3.5.4.18 | none (spontaneous) | -
Adentylate kinase (ITP) | AMP + ITP <=> ADP + IDP | cytosol | - | k141_78_80 | -
Nucleoside-triphosphatase (ITP) | H2O + ITP => H+ + IDP + Phosphate | cytosol | 3.6.1.5 | k141_78_288 | -
Nucleoside triphosphate pyrophosphorylase (itp) | H2O + ITP => H+ + IMP + Diphosphate | cytosol | 3.6.1.-, 3.6.1.8, 3.6.1.9 | k141_42_12 or k141_62_37 | -
5'-nucleotidase (IMP) | H2O + IMP => Inosine + Phosphate | cytosol | 3.1.3.5, 3.1.3.99 | k141_74_166 | -
Purine-nucleoside phosphorylase (Inosine) | Inosine + Phosphate <=> Hypoxanthine + Alpha-D-Ribose 1-phosphate | cytosol | 2.4.2.1, 2.4.2.15 | k141_64_61 or k141_84_23 | -
Hypoxanthine phosphoribosyltransferase (Hypoxanthine) | Hypoxanthine + 5-Phospho-alpha-D-ribose 1-diphosphate => IMP + Diphosphate | cytosol | 2.4.2.8 | k141_22_52 | -
Purine-nucleoside phosphorylase (Deoxyinosine) | Deoxyinosine + Phosphate <=> 2-Deoxy-D-ribose 1-phosphate + Hypoxanthine | cytosol | 2.4.2.1, 2.4.2.4 | k141_64_61 or k141_84_23 | -
Deoxyuridine phosphorylase | Deoxyuridine + Phosphate <=> 2-Deoxy-D-ribose 1-phosphate + Uracil | cytosol | 2.4.2.1, 2.4.2.2, 2.4.2.3, 2.4.2.4 | k141_64_61 or k141_84_23 | -
Purine-nucleoside phosphorylase (Deoxyadenosine) | Deoxyadenosine + Phosphate <=> 2-Deoxy-D-ribose 1-phosphate + Adenine | cytosol | 2.4.2.1 | k141_64_61 or k141_84_23 | -
Purine-nucleoside phosphorylase (Deoxyguanosine) | Deoxyguanosine + Phosphate <=> 2-Deoxy-D-ribose 1-phosphate + Guanine | cytosol | 2.4.2.1, 2.4.2.4 | k141_64_61 or k141_84_23 | -
Thymidine phosphorylase | Phosphate + Thymidine <=> 2-Deoxy-D-ribose 1-phosphate + Thymine | cytosol | 2.4.2.2, 2.4.2.4 | k141_64_61 | -
Guanine deaminase | Guanine + H2O + H+ => Ammonium + Xanthine | cytosol | 3.5.4.3 | k141_66_21 | -
Purine-nucleoside phosphorylase (Xanthosine) | Phosphate + Xanthosine <=> Alpha-D-Ribose 1-phosphate + Xanthine | cytosol | 2.4.2.-, 2.4.2.1 | k141_64_61 or k141_84_23 | -
Purine-nucleoside phosphorylase (Adenosine) | Adenosine + Phosphate <=> Adenine + Alpha-D-Ribose 1-phosphate | cytosol | 2.4.2.1 | k141_64_61 or k141_84_23 | -
Adenine phosphoribosyltransferase | Adenine + 5-Phospho-alpha-D-ribose 1-diphosphate => AMP + Diphosphate | cytosol | 2.4.2.7, 2.4.2.8 | k141_22_52 or k141_35_37 | -
Purine-nucleoside phosphorylase (Guanosine) | Guanosine + Phosphate <=> Guanine + Alpha-D-Ribose 1-phosphate | cytosol | 2.4.2.1, 2.4.2.15 | k141_64_61 or k141_84_23 | -
Guanine phosphoribosyltransferase | Guanine + 5-Phospho-alpha-D-ribose 1-diphosphate => GMP + Diphosphate | cytosol | 2.4.2.22, 2.4.2.7, 2.4.2.8 | k141_22_52 or k141_35_37 | -
Guanylate kinase (GMP:ATP) | ATP + GMP <=> ADP + GDP | cytosol | 2.7.4.8 | k141_42_110 or k141_75_7 | -
5'-nucleotidase (GMP) | GMP + H2O => Guanosine + Phosphate | cytosol | 3.1.3.5 | k141_74_166 or k141_78_87 | -
Pyrimidine-nucleoside phosphorylase (uracil) | Phosphate + Uridine <=> Alpha-D-Ribose 1-phosphate + Uracil | cytosol | 2.4.2.2, 2.4.2.3 | k141_84_23 | -
Uracil phosphoribosyltransferase | 5-Phospho-alpha-D-ribose 1-diphosphate + Uracil => Diphosphate + UMP | cytosol | 2.4.2.9 | k141_40_30 | -
5'-nucleotidase (UMP) | H2O + UMP => Phosphate + Uridine | cytosol | 3.1.3.5 | k141_74_166 or k141_78_87 | -
Uridine kinase  ATPUridine | ATP + Uridine => ADP + H+ + UMP | cytosol | 2.7.1.213, 2.7.1.48 | k141_67_32 or k141_78_88 | -
UMP kinase | ATP + UMP <=> ADP + UDP | cytosol | 2.7.4.14, 2.7.4.22, 2.7.4.4 | k141_40_43 or k141_64_72 or k141_78_274 or k141_78_80 or (k141_40_43 and k141_78_274) | -
Uridine kinase (GTP:Uridine) | GTP + Uridine => GDP + H+ + UMP | cytosol | 2.7.1.48 | k141_67_32 or k141_78_88 | -
Xanthine phosphoribosyltransferase | 5-Phospho-alpha-D-ribose 1-diphosphate + Xanthine => Diphosphate + Xanthosine 5'-phosphate | cytosol | 2.4.2.22, 2.4.2.8 | k141_22_52 | -
5'-nucleotidase (XMP) | H2O + Xanthosine 5'-phosphate => Phosphate + Xanthosine | cytosol | 3.1.3.5 | k141_74_166 or k141_78_87 | -
Cytosine deaminase | Cytosine + H2O + H+ => Ammonium + Uracil | cytosol | 3.5.4.1 | k141_52_7 | -
Cytidylate kinase (CMP) | ATP + CMP <=> ADP + CDP | cytosol | 2.7.4.14, 2.7.4.25 | k141_40_43 or k141_64_72 | -
Nucleoside-diphosphate kinase (ATP:CDP) | ATP + CDP <=> ADP + CTP | cytosol | 2.7.4.6 | k141_78_80 | -
Nucleoside-triphosphatase (CTP) | CTP + H2O => CDP + H+ + Phosphate | cytosol | 3.6.1.15, 3.6.1.5 | k141_78_288 | -
Pyruvate kinase(4) | CDP + H+ + Phosphoenolpyruvate => CTP + Pyruvate | cytosol | 2.7.1.40 | k141_22_57 | -
Nucleoside triphosphate pyrophosphorylase (ctp) | CTP + H2O => CMP + H+ + Diphosphate | cytosol | 3.6.1.65, 3.6.1.8, 3.6.1.9 | k141_42_12 or k141_68_168 | -
Ribonucleoside triphosphate reductase  CTP | CTP + Reduced thioredoxin => DCTP + H2O + Oxidized thioredoxin | cytosol | 1.17.4.2 | k141_66_72 or k141_84_36 | -
DCTP deaminase | DCTP + H2O + H+ => DUTP + Ammonium | cytosol | 3.5.4.13 | k141_64_58 | -
DUTP diphosphatase | DUTP + H2O => DUMP + H+ + Diphosphate | cytosol | 3.6.1.-, 3.6.1.23, 3.6.1.9 | k141_42_12 or k141_62_37 or k141_68_168 | -
5'-nucleotidase (dUMP) | DUMP + H2O => Deoxyuridine + Phosphate | cytosol | 3.1.3.5, 3.1.3.89 | k141_74_166 or k141_78_87 | -
Deoxyuridine kinase (ATP:Deoxyuridine) | ATP + Deoxyuridine => ADP + DUMP + H+ | cytosol | 2.7.1.145, 2.7.1.21 | k141_40_98 | -
Thymidylate synthase | DUMP + 5,10-Methylenetetrahydrofolate => 7,8-Dihydrofolate + DTMP | cytosol | 2.1.1.45 | k141_35_134 | -
DTMP kinase | ATP + DTMP <=> ADP + DTDP | cytosol | 2.7.4.12, 2.7.4.13, 2.7.4.9 | k141_75_7 | -
Nucleoside-diphosphate kinase (ATP:dTDP) | ATP + DTDP <=> ADP + DTTP | cytosol | 2.7.4.6 | k141_78_80 | -
Nucleoside triphosphate pyrophosphorylase (dttp) | DTTP + H2O => DTMP + H+ + Diphosphate | cytosol | 3.6.1.19, 3.6.1.9 | k141_10_20 or k141_42_12 or k141_68_168 | -
5'-nucleotidase (dTMP) | DTMP + H2O => Phosphate + Thymidine | cytosol | 3.1.3.35, 3.1.3.5, 3.1.3.89 | k141_74_166 or k141_78_87 | -
Thymidine kinase (ATP:thymidine) | ATP + Thymidine => ADP + DTMP + H+ | cytosol | 2.7.1.145, 2.7.1.21 | k141_40_98 or k141_75_7 | -
Uridylate kinase (dUMP) | ATP + DUMP <=> ADP + DUDP | cytosol | 2.7.4.13, 2.7.4.4, 2.7.4.9 | k141_40_43 or k141_75_7 or k141_78_274 or k141_78_80 | -
Nucleoside-diphosphate kinase (ATP:dUDP) | ATP + DUDP <=> ADP + DUTP | cytosol | 2.7.4.6 | k141_78_80 | -
Nucleoside-diphosphate kinase (ATP:dCDP) | ATP + DCDP <=> ADP + DCTP | cytosol | 2.7.4.6 | k141_78_80 | -
Nucleoside triphosphate pyrophosphorylase (dctp) | DCTP + H2O => DCMP + H+ + Diphosphate | cytosol | 3.6.1.12, 3.6.1.65, 3.6.1.9 | k141_42_12 or k141_68_168 | -
Cytidylate kinase (dCMP) | ATP + DCMP <=> ADP + DCDP | cytosol | 2.7.4.13, 2.7.4.14, 2.7.4.25 | k141_40_43 | -
5'-nucleotidase (dCMP) | DCMP + H2O => Deoxycytidine + Phosphate | cytosol | 3.1.3.5, 3.1.3.89 | k141_74_166 or k141_78_87 | -
Deoxycytidine deaminase | Deoxycytidine + H2O + H+ => Deoxyuridine + Ammonium | cytosol | 3.5.4.5 | k141_64_58 | -
Ribonucleoside-diphosphate reductase (CDP) | CDP + Reduced thioredoxin => DCDP + H2O + Oxidized thioredoxin | cytosol | 1.17.4.1 | k141_62_13 or k141_66_72 or k141_78_129 or k141_84_36 or (k141_78_129 and k141_84_36) | -
Diguanylate cyclase | 2 GTP => Cyclic diguanosine monophosphate + 2 Diphosphate | cytosol | - | k141_34_5 or k141_40_67 or k141_57_49 | -
GTP diphosphohydrolase | GTP + 2 H2O => GMP + 2 H+ + 2 Phosphate | cytosol | 3.6.1.5 | k141_42_144 | -
GTP amine hydrolysis (spontaneous) | GTP + H2O + H+ => Ammonium + XTP | cytosol | - | none (spontaneous) | -
Nucleoside triphosphate pyrophosphorylase (xtp) | H2O + XTP => H+ + Diphosphate + Xanthosine 5'-phosphate | cytosol | 3.6.1.-, 3.6.1.66 | k141_42_12 or k141_62_37 | -
Linear diguanylate phosphodiesterase | 5-Phosphoguanylyl(3->5)guanosine + H2O => 2 GMP + H+ | cytosol | - | - | -
Nucleoside-diphosphate kinase (ATP:GDP) | ATP + GDP <=> ADP + GTP | cytosol | 2.7.4.6 | k141_78_80 | -
Nucleoside-diphosphate kinase (ATP:UDP) | ATP + UDP <=> ADP + UTP | cytosol | 2.7.4.6 | k141_78_80 | -
Nucleoside triphosphate pyrophosphorylase (utp) | H2O + UTP => H+ + Diphosphate + UMP | cytosol | 3.6.1.8, 3.6.1.9 | k141_10_20 or k141_42_12 or k141_62_37 | -
Ribonucleoside triphosphate reductase  UTP | Reduced thioredoxin + UTP => DUTP + H2O + Oxidized thioredoxin | cytosol | 1.17.4.2 | k141_66_72 or k141_84_36 | -
Nicotinate-nucleotide adenylyltransferase | ATP + H+ + Nicotinate D-ribonucleotide <=> Deamino-NAD+ + Diphosphate | cytosol | 2.7.7.1, 2.7.7.18 | k141_42_111 | -
5'-nucleotidase (UMP) | H2O + UMP => Phosphate + Uridine | periplasm | 3.1.3.5 | k141_75_44 | -
5'-nucleotidase (CMP) | CMP + H2O => Cytidine + Phosphate | cytosol | 3.1.3.5, 3.1.3.91 | k141_74_166 or k141_78_87 | -
ATP:cytidine 5'-phosphotransferase | ATP + Cytidine => ADP + CMP + H+ | cytosol | 2.7.1.213, 2.7.1.48 | k141_67_32 or k141_78_88 | -
Cytidine kinase (GTP) | Cytidine + GTP => CMP + GDP + H+ | cytosol | 2.7.1.213, 2.7.1.48 | k141_67_32 or k141_78_88 | -
5'-nucleotidase (AMP) | AMP + H2O => Adenosine + Phosphate | cytosol | 3.1.3.5 | k141_74_166 or k141_78_87 | -
Adenosine deaminase | Adenosine + H2O + H+ => Inosine + Ammonium | cytosol | 3.5.4.4 | k141_52_7 | -
Adenosine kinase | Adenosine + ATP => ADP + AMP + H+ | cytosol | 2.7.1.20, 2.7.1.74 | k141_35_119 or k141_78_80 | -
Nucleoside-triphosphatase (GTP) | GTP + H2O => GDP + H+ + Phosphate | cytosol | 3.6.1.15, 3.6.1.5, 3.6.5.1, 3.6.5.2, 3.6.5.3, 3.6.5.4, 3.6.5.5, 3.6.5.6 | k141_18_3 or k141_40_29 or k141_43_6 or k141_74_102 or k141_78_288 or (k141_62_37 and k141_74_102 and k141_79_31) | -
Nucleoside triphosphate pyrophosphorylase (gtp) | GTP + H2O => GMP + H+ + Diphosphate | cytosol | 3.6.1.-, 3.6.1.8, 3.6.1.9 | k141_42_12 or k141_62_37 | -
Nucleoside triphosphate pyrophosphorylase (atp) | ATP + H2O => AMP + H+ + Diphosphate | cytosol | 3.6.1.8, 3.6.1.9 | k141_42_12 | -
Pyruvate kinase(2) | H+ + Phosphoenolpyruvate + UDP => Pyruvate + UTP | cytosol | 2.7.1.40 | k141_22_57 | -
Pyruvate kinase(3) | GDP + H+ + Phosphoenolpyruvate => GTP + Pyruvate | cytosol | 2.7.1.40 | k141_22_57 | -
Ribonucleoside-diphosphate reductase (ADP) | ADP + Reduced thioredoxin => DADP + H2O + Oxidized thioredoxin | cytosol | 1.17.4.1 | k141_62_13 or k141_66_72 or k141_78_129 or k141_84_36 or (k141_78_129 and k141_84_36) | -
Deoxyadenylate kinase | ATP + DAMP <=> ADP + DADP | cytosol | 2.7.4.11, 2.7.4.13, 2.7.4.3 | k141_78_80 | -
Nucleoside-diphosphate kinase (ATP:dADP) | ATP + DADP <=> ADP + DATP | cytosol | 2.7.4.6 | k141_78_80 | -
DATP amine hydrolysis (spontaneous) | DATP + H2O + H+ => DITP(4-) + Ammonium | cytosol | - | none (spontaneous) | -
Nucleoside triphosphate pyrophosphorylase (ditp) | DITP(4-) + H2O => DIMP C10H12N4O7P + H+ + Diphosphate | cytosol | 3.6.1.-, 3.6.1.66 | k141_42_12 or k141_62_37 | -
5'-nucleotidase (dIMP) | DIMP C10H12N4O7P + H2O => Deoxyinosine + Phosphate | cytosol | - | k141_74_166 | -
Nucleoside triphosphate pyrophosphorylase (datp) | DATP + H2O => DAMP + H+ + Diphosphate | cytosol | 3.6.1.19, 3.6.1.9 | k141_42_12 | -
5'-nucleotidase (dAMP) | DAMP + H2O => Deoxyadenosine + Phosphate | cytosol | 3.1.3.5, 3.1.3.89 | k141_74_166 or k141_78_87 | -
Deoxyadenosine deaminase | Deoxyadenosine + H2O + H+ => Deoxyinosine + Ammonium | cytosol | 3.5.4.4 | k141_52_7 | -
Ribonucleoside-diphosphate reductase (GDP) | GDP + Reduced thioredoxin => DGDP + H2O + Oxidized thioredoxin | cytosol | 1.17.4.1 | k141_62_13 or k141_66_72 or k141_78_129 or k141_84_36 or (k141_78_129 and k141_84_36) | -
Deoxyguanylate kinase (dGMP:ATP) | ATP + DGMP <=> ADP + DGDP | cytosol | 2.7.4.12, 2.7.4.13, 2.7.4.8 | k141_42_110 or k141_75_7 | -
Nucleoside-diphosphate kinase (ATP:dGDP) | ATP + DGDP <=> ADP + DGTP | cytosol | 2.7.4.6 | k141_78_80 | -
Nucleoside triphosphate pyrophosphorylase (dgtp) | DGTP + H2O => DGMP + H+ + Diphosphate | cytosol | 3.6.1.-, 3.6.1.19, 3.6.1.9 | k141_42_12 or k141_62_37 | -
5'-nucleotidase (dGMP) | DGMP + H2O => Deoxyguanosine + Phosphate | cytosol | 3.1.3.5, 3.1.3.89 | k141_74_166 or k141_78_87 | -
Ribonucleoside-diphosphate reductase (UDP) | Reduced thioredoxin + UDP => DUDP + H2O + Oxidized thioredoxin | cytosol | 1.17.4.1 | k141_62_13 or k141_66_72 or k141_78_129 or k141_84_36 or (k141_78_129 and k141_84_36) | -
Ribonucleoside triphosphate reductase  ATP | ATP + Reduced thioredoxin => DATP + H2O + Oxidized thioredoxin | cytosol | 1.17.4.2 | k141_66_72 or k141_84_36 | -
Ribonucleoside triphosphate reductase  GTP | GTP + Reduced thioredoxin => DGTP + H2O + Oxidized thioredoxin | cytosol | 1.17.4.2 | k141_66_72 or k141_84_36 | -
Ribonucleoside-triphosphate reductase (GTP) (flavodoxin) | Flavodoxin (reduced) - obsolete + GTP => DGTP + Flavodoxin (oxidized) - obsolete + H2O | cytosol | - | - | -

Genes: k141_75_44, k141_74_166, k141_52_7, k141_78_80, k141_42_110, k141_35_119, k141_19_14, k141_25_2, k141_22_52, k141_35_37, k141_74_69, k141_67_32, k141_78_88, k141_40_43, k141_64_72, k141_64_58, k141_75_7, k141_34_5, k141_40_67, k141_57_49, k141_40_98, k141_64_61, k141_84_23, k141_42_12, k141_62_37, k141_68_168, k141_42_144, k141_66_21, k141_42_111, k141_78_87, k141_78_288, k141_18_3, k141_40_29, k141_43_6, k141_74_102, k141_79_31, k141_10_20, k141_22_57, k141_62_13, k141_66_72, k141_78_129, k141_84_36, k141_35_134, k141_78_274, k141_40_30

Subsystem: Nucleotide Salvage Pathway